phytosterol biosynthesis (plants) in Ectocarpus
Subsystem of phaeogem Ectocarpus sp6 SP, a genome-scale metabolic model of Ectocarpus. It holds 9 reactions and 12 genes.

reaction | equation | compartment | EC | gene rule | PMID
S-adenosyl-L-methionine:24-methylenelophenol C-methyltransferase | S-adenosyl-L-methionine + 24-methylidenelophenol -> H+ + (24Z)-24-ethylidenelophenol + S-adenosyl-L-homocysteine | cytosol | - | Ecto_sp6_S_contig3_9112_1 | -
Cycloeucalenol lyase (cyclopropane-decyclizing) | cycloeucalenol -> obtusifoliol | cytosol | - | (Ecto_sp6_S_contig33_10020_1) or (Ecto_sp6_S_contig36_10543_1) | -
sterol,NADPH:oxygen oxidoreductase (14-methyl cleaving) | obtusifoliol + 3 dioxygen + 3 a reduced [NADPH-hemoprotein reductase] -> 4α-methyl-5α-ergosta-8,14,24(28)-trien-3β-ol + formate + 4 H2O + 3 an oxidized [NADPH-hemoprotein reductase] + H+ | cytosol | - | Ecto_sp6_S_contig41_12005_1 | -
4α-methyl-5α-ergosta-8,14,24(28)-trien-3β-ol Δ14 reductase | 4α-methyl-5α-ergosta-8,14,24(28)-trien-3β-ol + NADPH + H+ -> 4α-methylfecosterol + NADP+ | cytosol | - | (Ecto_sp6_S_contig68_15728_1) or (Ecto_sp6_S_contig27_8155_1) | -
rxn07312 | cycloartenol + S-adenosyl-L-methionine -> H+ + S-adenosyl-L-homocysteine + 24-methylenecycloartanol | cytosol | - | (Ecto_sp6_S_contig3_9112_1) or (Ecto_sp6_S_contig3_9129_1) | -
RXN-4209 | avenasterol + 2 a ferrocytochrome b5 + dioxygen + 2 H+ -> 5-dehydroavenasterol + 2 a ferricytochrome b5 + 2 H2O | cytosol | - | (Ecto_sp6_S_contig49_13073_1) or (Ecto_sp6_S_contig68_15681_1) | -
RXN-4210 | 5-dehydroavenasterol + NADPH + H+ -> isofucosterol + NADP+ | cytosol | - | (Ecto_sp6_S_contig117_1838_1 and Ecto_sp6_S_contig127_2499_1) or (Ecto_sp6_S_contig2_5978_1) | -
C-5 sterol desaturase | episterol + dioxygen + 2 a ferrocytochrome b5 + 2 H+ -> ergosta-5,7,24(28)-trien-3β-ol + 2 H2O + 2 a ferricytochrome b5 | cytosol | - | (Ecto_sp6_S_contig68_15681_1) or (Ecto_sp6_S_contig49_13073_1) | -
RXN-707 | ergosta-5,7,24(28)-trien-3β-ol + NADPH + H+ -> chalinasterol + NADP+ | cytosol | - | (Ecto_sp6_S_contig2_5978_1) or (Ecto_sp6_S_contig117_1838_1 and Ecto_sp6_S_contig127_2499_1) | -

Genes: Ecto_sp6_S_contig41_12005_1, Ecto_sp6_S_contig3_9112_1, Ecto_sp6_S_contig33_10020_1, Ecto_sp6_S_contig36_10543_1, Ecto_sp6_S_contig3_9129_1, Ecto_sp6_S_contig68_15728_1, Ecto_sp6_S_contig27_8155_1, Ecto_sp6_S_contig49_13073_1, Ecto_sp6_S_contig68_15681_1, Ecto_sp6_S_contig117_1838_1, Ecto_sp6_S_contig127_2499_1, Ecto_sp6_S_contig2_5978_1